A KEGG organism pathway
Organism: Glaesserella parasuis SH03 (Prokaryotes > Bacteria > other Gammaproteobacteria > Glaesserella)
Derived from the reference map by orthology, which does not show that the pathway is active here.

## Reaction sequence 1
(1) L-Glutamate => L-Glutamyl 5-phosphate. ATP + L-Glutamate <=> ADP + L-Glutamyl 5-phosphate (R00239, EC 2.7.2.11). Catalysed by glutamate 5-kinase: JL26_02735.
(2) L-Glutamyl 5-phosphate => L-Glutamate 5-semialdehyde. L-Glutamate 5-semialdehyde + Orthophosphate + NADP+ <=> L-Glutamyl 5-phosphate + NADPH + H+ (R03313, EC 1.2.1.41). Catalysed by glutamate-5-semialdehyde dehydrogenase: JL26_07165.
(3) L-Glutamate 5-semialdehyde <=> (S)-1-Pyrroline-5-carboxylate. L-Glutamate 5-semialdehyde <=> (S)-1-Pyrroline-5-carboxylate + H2O (R03314). Non-enzymatic.
(4) (S)-1-Pyrroline-5-carboxylate <=> L-Proline. L-Proline + NADP+ <=> (S)-1-Pyrroline-5-carboxylate + NADPH + H+ (R01251, EC 1.5.1.2). Catalysed by pyrroline-5-carboxylate reductase: JL26_02105.

## Reaction sequence 2
(1) L-Proline => (S)-1-Pyrroline-5-carboxylate. L-Proline + Quinone <=> (S)-1-Pyrroline-5-carboxylate + Hydroquinone (R01253, EC 1.5.5.2). Catalysed by RHH-type transcriptional regulator, proline utilization regulon repressor / proline dehydrogenase / delta 1-pyrroline-5-carboxylate dehydrogenase: JL26_07365.
(2) (S)-1-Pyrroline-5-carboxylate <=> L-Glutamate 5-semialdehyde. L-Glutamate 5-semialdehyde <=> (S)-1-Pyrroline-5-carboxylate + H2O (R03314). Non-enzymatic.
(3) L-Glutamate 5-semialdehyde => L-Glutamate. L-Glutamate 5-semialdehyde + NADP+ + H2O <=> L-Glutamate + NADPH + H+ (R13148, EC 1.2.1.88). Catalysed by RHH-type transcriptional regulator, proline utilization regulon repressor / proline dehydrogenase / delta 1-pyrroline-5-carboxylate dehydrogenase: JL26_07365.

## Further reactions
  gamma-L-Glutamylputrescine => gamma-Glutamyl-gamma-aminobutyraldehyde. gamma-L-Glutamylputrescine + H2O + Oxygen <=> gamma-Glutamyl-gamma-aminobutyraldehyde + Ammonia + Hydrogen peroxide (R07415, EC 1.4.3.-). Catalysed by gamma-glutamylputrescine oxidase: JL26_06925.
  (S)-1-Pyrroline-5-carboxylate <=> L-Proline. L-Proline + NAD+ <=> (S)-1-Pyrroline-5-carboxylate + NADH + H+ (R01248, EC 1.5.1.2). Catalysed by pyrroline-5-carboxylate reductase: JL26_02105.
  L-Glutamate 5-semialdehyde => L-Glutamate. L-Glutamate 5-semialdehyde + NAD+ + H2O <=> L-Glutamate + NADH + H+ (R00245, EC 1.2.1.88). Catalysed by RHH-type transcriptional regulator, proline utilization regulon repressor / proline dehydrogenase / delta 1-pyrroline-5-carboxylate dehydrogenase: JL26_07365.
  (S)-1-Pyrroline-5-carboxylate => L-Glutamate. (S)-1-Pyrroline-5-carboxylate + NAD+ + 2 H2O <=> L-Glutamate + NADH + H+ (R00707, EC 1.2.1.88). Catalysed by RHH-type transcriptional regulator, proline utilization regulon repressor / proline dehydrogenase / delta 1-pyrroline-5-carboxylate dehydrogenase: JL26_07365.
  L-1-Pyrroline-3-hydroxy-5-carboxylate => Hydroxyproline. Hydroxyproline + NAD+ <=> L-1-Pyrroline-3-hydroxy-5-carboxylate + NADH + H+ (R03291, EC 1.5.1.2). Catalysed by pyrroline-5-carboxylate reductase: JL26_02105.
  L-1-Pyrroline-3-hydroxy-5-carboxylate => Hydroxyproline. Hydroxyproline + NADP+ <=> L-1-Pyrroline-3-hydroxy-5-carboxylate + NADPH + H+ (R03293, EC 1.5.1.2). Catalysed by pyrroline-5-carboxylate reductase: JL26_02105.
  L-4-Hydroxyglutamate semialdehyde => L-erythro-4-Hydroxyglutamate. L-erythro-4-Hydroxyglutamate + NADH + H+ <=> L-4-Hydroxyglutamate semialdehyde + NAD+ + H2O (R05051, EC 1.2.1.88). Catalysed by RHH-type transcriptional regulator, proline utilization regulon repressor / proline dehydrogenase / delta 1-pyrroline-5-carboxylate dehydrogenase: JL26_07365.
  L-erythro-4-Hydroxyglutamate => (4R)-4-Hydroxy-2-oxoglutarate. L-erythro-4-Hydroxyglutamate + 2-Oxoglutarate <=> (4R)-4-Hydroxy-2-oxoglutarate + L-Glutamate (R05052, EC 2.6.1.1). Catalysed by aspartate aminotransferase: JL26_03920.
  L-1-Pyrroline-3-hydroxy-5-carboxylate => L-erythro-4-Hydroxyglutamate. L-1-Pyrroline-3-hydroxy-5-carboxylate + NAD+ + 2 H2O <=> L-erythro-4-Hydroxyglutamate + NADH + H+ (R04444, EC 1.2.1.88). Catalysed by RHH-type transcriptional regulator, proline utilization regulon repressor / proline dehydrogenase / delta 1-pyrroline-5-carboxylate dehydrogenase: JL26_07365.
  L-1-Pyrroline-3-hydroxy-5-carboxylate => L-erythro-4-Hydroxyglutamate. L-1-Pyrroline-3-hydroxy-5-carboxylate + NADP+ + 2 H2O <=> L-erythro-4-Hydroxyglutamate + NADPH + H+ (R04445, EC 1.2.1.88). Catalysed by RHH-type transcriptional regulator, proline utilization regulon repressor / proline dehydrogenase / delta 1-pyrroline-5-carboxylate dehydrogenase: JL26_07365.

This pathway is Arginine and proline metabolism - Glaesserella parasuis SH03.
KEGG pathway hpas00330
Class: Metabolism > Amino acid metabolism

## Modules complete in this genome
  Proline biosynthesis, glutamate => proline (M00015)
  Proline degradation, proline => glutamate (M00970)
